Ubiquinone and other terpenoid-quinone biosynthesis in Wolbachia pipientis subsp. Culex pipiens (strain wPip)
Subsystem of Path2Models BMID000000141647, a genome-scale metabolic model of Wolbachia pipientis subsp. Culex pipiens (strain wPip). It holds 21 reactions and 11 genes.
The model assigns no subsystems; reactions are grouped by the KEGG pathway of their KEGG reaction, so a group may be only a fragment of its pathway. Arrows are two-way because the pipeline did not curate directions.

1. S-adenosyl-L-methionine:3-(all-trans-octaprenyl)benzene-1,2-diol 2-O-methyltransferase (MNXR3953_i), EC 2.1.1.222, 2.1.1.64
   H(+) + 2-methoxy-6-(all-trans-octaprenyl)phenol + S-adenosyl-L-homocysteine <-> S-adenosyl-L-methionine + 3-(all-trans-octaprenyl)benzene-1,2-diol  (intracellular)
   Genes: WPa_0183 or MetaCyc_GHSW_185_MONOMER

2. R04987 (MNXR15867_i), EC 1.14.13.-
   3-(all-trans-octaprenyl)benzene-1,2-diol + H2O + NADP(+) <-> H(+) + 2-octaprenylphenol + dioxygen + NADPH  (intracellular)
   Genes: WPa_0147

3. 3-octaprenyl-4-hydroxybenzoate carboxy-lyase (MNXR3978_i), EC 4.1.1.-
   H(+) + 4-hydroxy-3-octaprenylbenzoate <-> CO(2) + 2-octaprenylphenol  (intracellular)
   Genes: WPa_0511 or WPa_0745 or MetaCyc_GHSW_515_MONOMER

4. 4-hydroxy-3-polyprenylbenzoate carboxy-lyase (MNXR59754_i), EC 4.1.1.-
   H(+) + 4-Hydroxy-3-polyprenylbenzoate <-> CO(2) + 2-Polyprenylphenol  (intracellular)
   Genes: WPa_0511 or WPa_0745

5. 2-polyprenylphenol,NADPH:oxygen oxidoreductase (6-hydroxylating) (MNXR18370_i)
   H2O + NADP(+) + 2-Polyprenyl-6-hydroxyphenol <-> H(+) + dioxygen + 2-Polyprenylphenol + NADPH  (intracellular)
   Genes: WPa_0147

6. R08775 (MNXR60918_i), EC 1.14.13.-
   H2O + NADP(+) + 2-Polyprenyl-3-methyl-5-hydroxy-6-methoxy-1,4-benzoquinone <-> H(+) + dioxygen + NADPH + 2-Polyprenyl-3-methyl-6-methoxy-1,4-benzoquinone  (intracellular)
   Genes: WPa_0921

7. R08774 (MNXR60917_i), EC 2.1.1.201
   S-adenosyl-L-homocysteine + 2-Polyprenyl-3-methyl-6-methoxy-1,4-benzoquinone <-> S-adenosyl-L-methionine + 2-Polyprenyl-6-methoxy-1,4-benzoquinone  (intracellular)
   Genes: WPa_1222

8. R08773 (MNXR18374_i), EC 1.14.13.-
   H2O + 2-Polyprenyl-6-methoxy-1,4-benzoquinone <-> dioxygen + 2-Polyprenyl-6-methoxyphenol  (intracellular)
   Genes: WPa_0053

9. S-adenosyl-L-methionine:3-polyprenylcatechol 1-O-methyltransferase (MNXR18371_i), EC 2.1.1.222
   H(+) + S-adenosyl-L-homocysteine + 2-Polyprenyl-6-methoxyphenol <-> S-adenosyl-L-methionine + 2-Polyprenyl-6-hydroxyphenol  (intracellular)
   Genes: WPa_0183

10. R08781 (MNXR60921_i), EC 2.1.1.114, 2.1.1.64
   S-adenosyl-L-homocysteine + Ubiquinone <-> S-adenosyl-L-methionine + 2-Polyprenyl-3-methyl-5-hydroxy-6-methoxy-1,4-benzoquinone  (intracellular)
   Genes: WPa_0183

11. R05614 (MNXR59897_i), EC 2.1.1.64
   H(+) + S-adenosyl-L-homocysteine + Ubiquinone-8 <-> S-adenosyl-L-methionine + 5-hydroxy-6-methoxy-3-methyl-2-octaprenyl-1,4-benzoquinone  (intracellular)
   Genes: WPa_0183

12. R06859 (MNXR60302_i), EC 2.1.1.163
   H(+) + Phylloquinone + S-adenosyl-L-homocysteine <-> S-adenosyl-L-methionine + demethylphylloquinone  (intracellular)
   Genes: WPa_1222

13. S-adenosyl-L-methione:demethylmenaquinone methyltransferase (MNXR59755_i), EC 2.1.1.163
   H(+) + S-adenosyl-L-homocysteine + Menaquinone <-> S-adenosyl-L-methionine + 2-Demethylmenaquinone  (intracellular)
   Genes: WPa_1222

14. methyltransferase (MNXR56039_i), EC 2.1.1.163, 2.1.1.201
   H(+) + S-adenosyl-L-homocysteine + 2-Octaprenyl-3-methyl-6-methoxy-1,4-benzoquinone <-> S-adenosyl-L-methionine + 6-methoxy-2-octaprenyl-1,4-benzoquinone  (intracellular)
   Genes: WPa_1222

15. R04989 (MNXR36135_i), EC 1.14.13.-
   2-methoxy-6-(all-trans-octaprenyl)phenol + dioxygen + NADPH <-> 6-methoxy-2-octaprenyl-1,4-benzoquinone + H2O + NADP(+)  (intracellular)
   Genes: WPa_0053

16. R04984 (MNXR59753_i), EC 1.14.13.-
   H(+) + H2O + NADP(+) + 2-Hexaprenyl-3-methyl-5-hydroxy-6-methoxy-1,4-benzoquinone <-> H(+) + dioxygen + NADPH + 2-Hexaprenyl-3-methyl-6-methoxy-1,4-benzoquinone  (intracellular)
   Genes: WPa_0921

17. L-tyrosine:2-oxoglutarate aminotransferase (MNXR32524_i), EC 2.6.1.1, 2.6.1.5, 2.6.1.57, 2.6.1.9
   2-oxoglutarate + L-tyrosine zwitterion <-> 3-(4-hydroxyphenyl)pyruvate + L-glutamate  (intracellular)
   Genes: WPa_0841

18. Polyisopentenylpyrolinate:4-hydroxybenzoate nonaprenyltransferase (MNXR59756_i), EC 2.5.1.-, 2.5.1.39
   H(+) + diphosphate(3-) + 4-Hydroxy-3-polyprenylbenzoate <-> 4-hydroxybenzoate + all-trans-Polyprenyl diphosphate  (intracellular)
   Genes: WPa_1381

19. all-trans-octaprenyl-diphosphate:4-hydroxybenzoate 3-octaprenyltransferase (MNXR55621_i), EC 2.5.1.-, 2.5.1.39
   4-hydroxybenzoate + all-trans-Octaprenyl diphosphate <-> diphosphate(3-) + 4-hydroxy-3-octaprenylbenzoate  (intracellular)
   Genes: WPa_1381

20. solanesyl-diphosphate:4-hydroxybenzoate nonaprenyltransferase (MNXR58354_i), EC 2.5.1.39
   H(+) + diphosphate(3-) + nonaprenyl-4-hydroxybenzoate <-> 4-hydroxybenzoate + Solanesyl diphosphate  (intracellular)

21. R05616 (MNXR59898_i), EC 2.5.1.-, 2.5.1.39
   all-trans-Hexaprenyl diphosphate + 4-hydroxybenzoate <-> diphosphate(3-) + 3-hexaprenyl-4-hydroxybenzoate  (intracellular)